# Nitrogen metabolism - Nostoc sp. PCC 7107
KEGG pathway nos00910
Organism: Nostoc sp. PCC 7107 (Prokaryotes > Bacteria > Cyanobacteriota > Nostoc)
Derived from the reference map by orthology, which does not show that the pathway is active here.
Class: Metabolism > Energy metabolism

[Genes]
  Nos7107_2251: nitrite transporter [K02575]
  Nos7107_4882: nitrate ABC transporter, inner membrane subunit [K15577]
  Nos7107_4884: nitrate ABC transporter, ATPase subunits

[Modules complete in this genome]
  Assimilatory nitrate reduction, nitrate => ammonia (M00531)
  Nitrogen fixation, nitrogen => ammonia (M00175)
